Glycolysis / Gluconeogenesis in Rickettsia rickettsii str. Hlp#2
Subsystem of Path2Models BMID000000141753, a genome-scale metabolic model of Rickettsia rickettsii str. Hlp#2. It holds 6 reactions and 8 genes.
The model assigns no subsystems; reactions are grouped by the KEGG pathway of their KEGG reaction, so a group may be only a fragment of its pathway. Arrows are two-way because the pipeline did not curate directions.

1. pyruvate:thiamin diphosphate acetaldehydetransferase (decarboxylating) (MNXR59103_i), EC 1.2.4.1, 2.2.1.6, 4.1.1.1
   H(+) + H(+) + pyruvate + Thiamine diphosphate <-> CO(2) + 2-Hydroxyethyl-ThPP  (intracellular)
   Genes: RPK_01940 or RPK_01945 or RPK_02220 or RPK_02605 or RPK_06750

2. R03270 (MNXR59470_i), EC 1.2.4.1
   H(+) + [Dihydrolipoyllysine-residue acetyltransferase] S-acetyldihydrolipoyllysine + Thiamine diphosphate <-> 2-Hydroxyethyl-ThPP + Enzyme N6-(lipoyl)lysine  (intracellular)
   Genes: RPK_01940 or RPK_01945 or RPK_02220 or RPK_02605 or RPK_06750

3. enzyme N6-(dihydrolipoyl)lysine:NAD+ oxidoreductase (MNXR60456_i), EC 1.8.1.4
   H(+) + NADH(2-) + Enzyme N6-(lipoyl)lysine <-> dihydrolipoylprotein + NAD(+)  (intracellular)
   Genes: RPK_02220 or RPK_06750 or RPK_01255 or RPK_01265 or RPK_01940 or RPK_01945 or RPK_02605

4. acetyl-CoA:enzyme N6-(dihydrolipoyl)lysine S-acetyltransferase (MNXR15075_i), EC 2.3.1.12
   dihydrolipoylprotein + acetyl-CoA(4-) <-> CoA + [Dihydrolipoyllysine-residue acetyltransferase] S-acetyldihydrolipoyllysine  (intracellular)
   Genes: RPK_02605 or RPK_01940 or RPK_01945 or RPK_02220 or RPK_06750

5. pyruvate:ferredoxin 2-oxidoreductase (CoA-acetylating) (MNXR56605_i), EC 1.2.7.-, 1.2.7.1
   H(+) + CO(2) + reduced ferredoxin + acetyl-CoA(4-) <-> CoA + oxidized ferredoxin + pyruvate  (intracellular)
   Genes: RPK_01940 or RPK_01945 or RPK_02220 or RPK_02605 or RPK_06750

6. ATP:pyruvate 2-O-phosphotransferase (MNXR4545_i), EC 2.7.1.40
   pyruvate + ATP <-> H(+) + ADP + phosphoenolpyruvate  (intracellular)
   Genes: RPK_00475

Genes: RPK_01940, RPK_01945, RPK_02220, RPK_02605, RPK_06750, RPK_01255, RPK_01265, RPK_00475